A KEGG organism pathway
Organism: Agromyces marinus (Prokaryotes > Bacteria > Actinomycetota > Agromyces)
Genes are placed on KEGG's reference pathway by orthology. The organism may not use every step.
Only part of this genome's gene assignments is listed here. (part 5 of 7)

## Further reactions
* UDP-N-acetyl-alpha-D-glucosamine <=> UDP-2-acetamido-2,6-dideoxy-beta-L-arabino-hexos-4-ulose. UDP-N-acetyl-alpha-D-glucosamine <=> UDP-2-acetamido-2,6-dideoxy-beta-L-arabino-hexos-4-ulose + H2O (R09697, EC 4.2.1.115). Catalysed by UDP-N-acetylglucosamine 4,6-dehydratase: pseB (DSM26151_09080).
* 2-trans,6-trans-Farnesal <=> Farnesoic acid. 2-trans,6-trans-Farnesal + NAD+ + H2O <=> Farnesoic acid + NADH + H+ (R08146, EC 1.2.1.3). Catalysed by aldehyde dehydrogenase (NAD+): aldA (DSM26151_10910).
* UDP-L-Ara4FN <=> Undecaprenyl phosphate alpha-L-Ara4FN. UDP-L-Ara4FN + di-trans,poly-cis-Undecaprenyl phosphate <=> Undecaprenyl phosphate alpha-L-Ara4FN + UDP (R07661, EC 2.4.2.53). Catalysed by undecaprenyl-phosphate 4-deoxy-4-formamido-L-arabinose transferase: arnC (DSM26151_07800).
* L-Threonine <=> 2-Oxobutanoate. L-Threonine <=> 2-Oxobutanoate + Ammonia (R00996, EC 4.3.1.19). Catalysed by threonine dehydratase: tdcB.
* (Gal)1 (GlcNAc)2 (S)1 <=> (Gal)1 (GlcNAc)1 (S)1. G13074 + H2O <=> G01391 + N-Acetyl-D-glucosamine (R07809, EC 3.2.1.52). Catalysed by hexosaminidase: exoI (DSM26151_03080), DSM26151_22360.
* (Gal)1 (GlcNAc)2 (S)2 <=> (Gal)1 (GlcNAc)1 (S)1. G13073 + H2O <=> G01391 + N-Acetyl-D-glucosamine 6-sulfate (R07810, EC 3.2.1.52). Catalysed by hexosaminidase: exoI, DSM26151_22360.
* N-Acetyl-D-mannosamine 6-phosphate <=> N-Acetylneuraminate 9-phosphate. N-Acetylneuraminate 9-phosphate + Orthophosphate <=> N-Acetyl-D-mannosamine 6-phosphate + Phosphoenolpyruvate + H2O (R04435, EC 2.5.1.56). Catalysed by N-acetylneuraminate synthase: legI (DSM26151_22300).
* Very-long-chain acyl-CoA <=> Very-long-chain alpha-carboxyacyl-CoA. ATP + Very-long-chain acyl-CoA + HCO3- <=> ADP + Orthophosphate + Very-long-chain alpha-carboxyacyl-CoA (R13256, EC 6.4.1.-). Catalysed by acetyl-CoA/propionyl-CoA/long-chain acyl-CoA carboxylase, biotin carboxylase, biotin carboxyl carrier protein: carB_1; propionyl-CoA/long-chain acyl-CoA carboxylase carboxyl transferase subunit: accD5.
* (2R)-3-Sulfolactate <=> 3-Sulfopyruvate. (2R)-3-Sulfolactate + NAD+ <=> 3-Sulfopyruvate + NADH + H+ (R07136, EC 1.1.1.37). Catalysed by malate dehydrogenase: mdh.
* L-Arginine <=> L-Ornithine + Urea. L-Arginine + H2O <=> L-Ornithine + Urea (R00551, EC 3.5.3.1). Catalysed by arginase: hutG_1 (DSM26151_09950).
* L-Aspartate 4-semialdehyde <=> L-2,4-Diaminobutanoate. L-Glutamate + L-Aspartate 4-semialdehyde <=> 2-Oxoglutarate + L-2,4-Diaminobutanoate (R06977, EC 2.6.1.76). Catalysed by diaminobutyrate-2-oxoglutarate transaminase: ectB (DSM26151_05790).
* D-Mannonate <=> 2-Dehydro-3-deoxy-D-gluconate. D-Mannonate <=> 2-Dehydro-3-deoxy-D-gluconate + H2O (R05606, EC 4.2.1.8). Catalysed by mannonate dehydratase: DSM26151_21250.
* Propanoyl-CoA <=> Propenoyl-CoA. Propanoyl-CoA + Oxygen <=> Propenoyl-CoA + Hydrogen peroxide (R12356, EC 1.3.3.6). Catalysed by acyl-CoA oxidase: DSM26151_24650.
* 3-Oxopropanoate <=> Acetyl-CoA. 3-Oxopropanoate + CoA + NAD+ <=> Acetyl-CoA + CO2 + NADH + H+ (R00705, EC 1.2.1.18, 1.2.1.27). Catalysed by malonate-semialdehyde dehydrogenase (acetylating) / methylmalonate-semialdehyde dehydrogenase: bauC_1 (DSM26151_04710), bauC_2 (DSM26151_27760).
* 3-Oxopropanoate <=> Acetyl-CoA. 3-Oxopropanoate + CoA + NADP+ <=> Acetyl-CoA + CO2 + NADPH + H+ (R00706, EC 1.2.1.18). Catalysed by malonate-semialdehyde dehydrogenase (acetylating) / methylmalonate-semialdehyde dehydrogenase: bauC_1, bauC_2.
* O-Phospho-L-homoserine <=> L-Threonine. O-Phospho-L-homoserine + H2O <=> L-Threonine + Orthophosphate (R01466, EC 4.2.3.1). Catalysed by threonine synthase: thrC (DSM26151_10050).
* 2-Hydroxy-5-carboxymethylmuconate semialdehyde <=> 5-Carboxymethyl-2-hydroxymuconate. 2-Hydroxy-5-carboxymethylmuconate semialdehyde + NAD+ + H2O <=> 5-Carboxymethyl-2-hydroxymuconate + NADH + H+ (R04418, EC 1.2.1.60). Catalysed by 5-carboxymethyl-2-hydroxymuconic-semialdehyde dehydrogenase: amnC_2 (DSM26151_08210).
* Ascorbate <=> L-Ascorbate 6-phosphate. Protein N(pi)-phospho-L-histidine + Ascorbate <=> Protein histidine + L-Ascorbate 6-phosphate (R07671, EC 2.7.1.194). Catalysed by ascorbate PTS system EIIA or EIIAB component: ulaC (DSM26151_08680).
* Acetoacetate <=> (R)-3-Hydroxybutanoate. (R)-3-Hydroxybutanoate + NAD+ <=> Acetoacetate + NADH + H+ (R01361, EC 1.1.1.30). Catalysed by 3-hydroxybutyrate dehydrogenase: bdhA (DSM26151_10640).
* 3-Aminopropanal <=> beta-Alanine. 3-Aminopropanal + NAD+ + H2O <=> beta-Alanine + NADH + H+ (R00904, EC 1.2.1.3). Catalysed by aldehyde dehydrogenase (NAD+): aldA.
* L-Glutamate + L-Cysteine <=> gamma-L-Glutamyl-L-cysteine. ATP + L-Glutamate + L-Cysteine <=> ADP + Orthophosphate + gamma-L-Glutamyl-L-cysteine (R00894, EC 6.3.2.2). Catalysed by glutamate---cysteine ligase / carboxylate-amine ligase: DSM26151_17920, DSM26151_25600.
* UDP-2-acetamido-3-amino-2,3-dideoxy-alpha-D-glucuronate <=> UDP-2,3-diacetamido-2,3-dideoxy-alpha-D-glucuronate. Acetyl-CoA + UDP-2-acetamido-3-amino-2,3-dideoxy-alpha-D-glucuronate <=> CoA + UDP-2,3-diacetamido-2,3-dideoxy-alpha-D-glucuronate (R10100, EC 2.3.1.201). Catalysed by UDP-2-acetamido-3-amino-2,3-dideoxy-glucuronate N-acetyltransferase: wbpD (DSM26151_08940).
* 1D-myo-Inositol 3-phosphate <=> myo-Inositol. 1D-myo-Inositol 3-phosphate + H2O <=> myo-Inositol + Orthophosphate (R01187, EC 3.1.3.25). Catalysed by myo-inositol-1(or 4)-monophosphatase: cysQ (DSM26151_03790).
* N4-Acetylaminobutanal <=> 4-Acetamidobutanoate. N4-Acetylaminobutanal + NAD+ + H2O <=> 4-Acetamidobutanoate + NADH + H+ (R05050, EC 1.2.1.3). Catalysed by aldehyde dehydrogenase (NAD+): aldA.
* 1-Acyl-sn-glycerol 3-phosphate <=> Phosphatidate. Phosphatidate + CoA <=> 1-Acyl-sn-glycerol 3-phosphate + Acyl-CoA (R02241, EC 2.3.1.51). Catalysed by 1-acyl-sn-glycerol-3-phosphate acyltransferase: aas (DSM26151_10520), DSM26151_12910.
* cis-4-Hydroxy-D-proline <=> 1-Pyrroline-4-hydroxy-2-carboxylate. cis-4-Hydroxy-D-proline + Acceptor <=> 1-Pyrroline-4-hydroxy-2-carboxylate + Reduced acceptor (R11428, EC 1.5.99.-). Catalysed by D-hydroxyproline dehydrogenase subunit beta: dadA (DSM26151_17900); D-hydroxyproline dehydrogenase subunit alpha: hcnB (DSM26151_17880).
* 1-Pyrroline-4-hydroxy-2-carboxylate <=> 2,5-Dioxopentanoate. 1-Pyrroline-4-hydroxy-2-carboxylate + H2O <=> 2,5-Dioxopentanoate + Ammonia (R02280, EC 3.5.4.22). Catalysed by 1-pyrroline-4-hydroxy-2-carboxylate deaminase: dapAL (DSM26151_17870).
* 2,5-Dioxopentanoate <=> 2-Oxoglutarate. 2,5-Dioxopentanoate + NADP+ + H2O <=> 2-Oxoglutarate + NADPH + H+ (R00264, EC 1.2.1.3). Catalysed by aldehyde dehydrogenase (NAD+): aldA.
* (S)-1-Pyrroline-5-carboxylate <=> L-Proline. L-Proline + NAD+ <=> (S)-1-Pyrroline-5-carboxylate + NADH + H+ (R01248, EC 1.5.1.2). Catalysed by pyrroline-5-carboxylate reductase: proC.
* 3-(Methylthio)propanoyl-CoA <=> 3-(Methylthio)acryloyl-CoA. 3-(Methylthio)propanoyl-CoA + Acceptor <=> 3-(Methylthio)acryloyl-CoA + Reduced acceptor (R11130, EC 1.3.99.41). Catalysed by 3-(methylsulfanyl)propanoyl-CoA dehydrogenase: dmdC (DSM26151_13980).
* Phosphatidate <=> CDP-diacylglycerol. CTP + Phosphatidate <=> Diphosphate + CDP-diacylglycerol (R01799, EC 2.7.7.41). Catalysed by phosphatidate cytidylyltransferase: cdsA (DSM26151_17520).
* L-Arogenate <=> L-Phenylalanine. L-Arogenate <=> L-Phenylalanine + H2O + CO2 (R00691, EC 4.2.1.51). Catalysed by prephenate dehydratase: pheA.
* N-Acetyl-D-mannosamine <=> N-Acetylneuraminate. N-Acetylneuraminate + Orthophosphate <=> N-Acetyl-D-mannosamine + Phosphoenolpyruvate + H2O (R01804, EC 2.5.1.56). Catalysed by N-acetylneuraminate synthase: legI.
* Sphingosine 1-phosphate <=> Ethanolamine phosphate. Sphingosine 1-phosphate <=> Ethanolamine phosphate + Hexadecenal (R06516, EC 4.1.2.27). Catalysed by sphinganine-1-phosphate aldolase: DSM26151_19610.
* D-Glucose 1-phosphate <=> D-Glucose 6-phosphate (R08639, EC 5.4.2.2). Catalysed by phosphoglucomutase: pgm.
* UDP-N-acetyl-alpha-D-glucosamine <=> UDP-N-acetyl-D-mannosamine (R00420, EC 5.1.3.14). Catalysed by UDP-N-acetylglucosamine 2-epimerase (non-hydrolysing): wbpI (DSM26151_08970).
* UDP-alpha-D-galactose <=> UDP-alpha-D-galactofuranose (R00505, EC 5.4.99.9). Catalysed by UDP-galactopyranose mutase: glf (DSM26151_09120).
* Hexadecanoic acid <=> Palmitoyl-CoA. ATP + Hexadecanoic acid + CoA <=> AMP + Palmitoyl-CoA + Diphosphate (R01280, EC 6.2.1.3). Catalysed by long-chain-fatty-acid---CoA ligase: DSM26151_12890, fadD (DSM26151_20670).
* D-Ribose 5-phosphate <=> 5-Phospho-alpha-D-ribose 1-diphosphate. ATP + D-Ribose 5-phosphate <=> AMP + 5-Phospho-alpha-D-ribose 1-diphosphate (R01049, EC 2.7.6.1). Catalysed by ribose-phosphate pyrophosphokinase: prs (DSM26151_20680).
* D-Ribose 5-phosphate + D-Glyceraldehyde 3-phosphate + L-Glutamine <=> Pyridoxal phosphate. D-Ribose 5-phosphate + D-Glyceraldehyde 3-phosphate + L-Glutamine <=> Pyridoxal phosphate + L-Glutamate + 3 H2O + Orthophosphate (R10089, EC 4.3.3.6). Catalysed by pyridoxal 5'-phosphate synthase pdxS subunit: pdxS (DSM26151_16560); pyridoxal 5'-phosphate synthase pdxT subunit: pdxT (DSM26151_16550).
* 2-Oxoadipate <=> Glutaryl-CoA. 2-Oxoadipate + CoA + NAD+ <=> Glutaryl-CoA + CO2 + NADH + H+ (R01933, EC 1.2.1.-). Catalysed by dihydrolipoyl dehydrogenase: DSM26151_14260.
* Malonyl-[acyl-carrier protein] + Hexadecanoyl-[acp] <=> 3-Oxostearoyl-[acp]. Hexadecanoyl-[acp] + Malonyl-[acyl-carrier protein] <=> 3-Oxostearoyl-[acp] + Acyl-carrier protein + CO2 (R07762, EC 2.3.1.179). Catalysed by 3-oxoacyl-[acyl-carrier-protein] synthase II: fabF.
* 3-Oxostearoyl-[acp] <=> (3R)-3-Hydroxyoctadecanoyl-[acyl-carrier protein]. 3-Oxostearoyl-[acp] + NADPH + H+ <=> (3R)-3-Hydroxyoctadecanoyl-[acyl-carrier protein] + NADP+ (R07763, EC 1.1.1.100). Catalysed by 3-oxoacyl-[acyl-carrier protein] reductase: fabG1, fabG_1.
* Octanoic acid <=> [Lipoyl-carrier protein E2]-N6-octanoyl-L-lysine. ATP + Octanoic acid + Lipoyl-carrier protein E2 <=> [Lipoyl-carrier protein E2]-N6-octanoyl-L-lysine + AMP + Diphosphate (R12429, EC 6.3.1.20). Catalysed by lipoate---protein ligase: lipM (DSM26151_02490).
* Retinol <=> Retinal. Retinol + NAD+ <=> Retinal + NADH + H+ (R02124, EC 1.1.1.1). Catalysed by alcohol dehydrogenase, propanol-preferring: DSM26151_24580.
* CoA <=> Acyl-carrier protein. CoA + Apo-[acyl-carrier protein] <=> Adenosine 3',5'-bisphosphate + Acyl-carrier protein (R01625, EC 2.7.8.7, 2.7.8.-). Catalysed by holo-[acyl-carrier protein] synthase: acpS (DSM26151_23200); 4'-phosphopantetheinyl transferase: DSM26151_10530.
* Acetoacetyl-CoA <=> Acetoacetate. Succinyl-CoA + Acetoacetate <=> Succinate + Acetoacetyl-CoA (R00410, EC 2.8.3.5). Catalysed by 3-oxoacid CoA-transferase subunit A: scoA (DSM26151_10660); 3-oxoacid CoA-transferase subunit B: scoB (DSM26151_10670).
* Acetoacetyl-CoA <=> (S)-3-Hydroxybutanoyl-CoA. (S)-3-Hydroxybutanoyl-CoA + NADP+ <=> Acetoacetyl-CoA + NADPH + H+ (R01976, EC 1.1.1.157). Catalysed by 3-hydroxybutyryl-CoA dehydrogenase: hbd.
* 3-Oxopropanoate <=> beta-Alanine. beta-Alanine + 2-Oxoglutarate <=> 3-Oxopropanoate + L-Glutamate (R00908, EC 2.6.1.19, 2.6.1.55). Catalysed by 4-aminobutyrate aminotransferase / (S)-3-amino-2-methylpropionate transaminase / 5-aminovalerate transaminase: gabT_1, gabT_2; taurine---2-oxoglutarate transaminase: spuC (DSM26151_04700), tpa (DSM26151_27770).
* Propanoyl-CoA <=> Propanoyl phosphate. Propanoyl-CoA + Orthophosphate <=> Propanoyl phosphate + CoA (R00921, EC 2.3.1.8). Catalysed by phosphate acetyltransferase: pta.
* Propanoyl-CoA <=> 2-Methylacetoacetyl-CoA. Propanoyl-CoA + Acetyl-CoA <=> CoA + 2-Methylacetoacetyl-CoA (R00927, EC 2.3.1.16). Catalysed by acetyl-CoA acyltransferase: fadA, paaJ_1.
* Propanoyl-CoA <=> Enzyme N6-(S-propyldihydrolipoyl)lysine. Propanoyl-CoA + Enzyme N6-(dihydrolipoyl)lysine <=> CoA + Enzyme N6-(S-propyldihydrolipoyl)lysine (R10998, EC 2.3.1.168). Catalysed by 2-oxoisovalerate dehydrogenase E2 component (dihydrolipoyl transacylase): pdhC_1, DSM26151_15250, pdhC_2.
* Fumarate <=> L-Aspartate. L-Aspartate <=> Fumarate + Ammonia (R00490, EC 4.3.1.1). Catalysed by aspartate ammonia-lyase: aspA (DSM26151_11100).
* L-Glutamate <=> L-Glutamine. L-Glutamine + H2O <=> L-Glutamate + Ammonia (R00256, EC 3.5.1.2, 6.3.5.5). Catalysed by carbamoyl-phosphate synthase large subunit: carB_2; carbamoyl-phosphate synthase small subunit: carA; phosphoribosylformylglycinamidine synthase subunit PurQ / glutaminase: purQ.
* L-Glutamate <=> D-Glutamate (R00260, EC 5.1.1.3). Catalysed by glutamate racemase: murI (DSM26151_19190).
* 2-Oxoglutarate <=> L-Glutamate. 2 L-Glutamate + NADP+ <=> L-Glutamine + 2-Oxoglutarate + NADPH + H+ (R00114, EC 1.4.1.13). Catalysed by glutamate synthase (NADPH) large chain: gltB; glutamate synthase (NADPH) small chain: gltD.
* L-Glutamate <=> (S)-1-Pyrroline-5-carboxylate. (S)-1-Pyrroline-5-carboxylate + NAD+ + 2 H2O <=> L-Glutamate + NADH + H+ (R00707, EC 1.2.1.88). Catalysed by RHH-type transcriptional regulator, proline utilization regulon repressor / proline dehydrogenase / delta 1-pyrroline-5-carboxylate dehydrogenase: rocA.
* 2-Oxoglutarate <=> L-Glutamate. L-Glutamate + NAD+ + H2O <=> 2-Oxoglutarate + Ammonia + NADH + H+ (R00243, EC 1.4.1.3). Catalysed by glutamate dehydrogenase (NAD(P)+): gdhA.
* (4R)-4-Hydroxy-2-oxoglutarate <=> L-erythro-4-Hydroxyglutamate. L-erythro-4-Hydroxyglutamate + 2-Oxoglutarate <=> (4R)-4-Hydroxy-2-oxoglutarate + L-Glutamate (R05052, EC 2.6.1.1). Catalysed by aspartate aminotransferase: aspC1.
* L-erythro-4-Hydroxyglutamate <=> L-1-Pyrroline-3-hydroxy-5-carboxylate. L-1-Pyrroline-3-hydroxy-5-carboxylate + NAD+ + 2 H2O <=> L-erythro-4-Hydroxyglutamate + NADH + H+ (R04444, EC 1.2.1.88). Catalysed by RHH-type transcriptional regulator, proline utilization regulon repressor / proline dehydrogenase / delta 1-pyrroline-5-carboxylate dehydrogenase: rocA.
* L-erythro-4-Hydroxyglutamate <=> L-1-Pyrroline-3-hydroxy-5-carboxylate. L-1-Pyrroline-3-hydroxy-5-carboxylate + NADP+ + 2 H2O <=> L-erythro-4-Hydroxyglutamate + NADPH + H+ (R04445, EC 1.2.1.88). Catalysed by RHH-type transcriptional regulator, proline utilization regulon repressor / proline dehydrogenase / delta 1-pyrroline-5-carboxylate dehydrogenase: rocA.
* L-erythro-4-Hydroxyglutamate <=> L-4-Hydroxyglutamate semialdehyde. L-erythro-4-Hydroxyglutamate + NADH + H+ <=> L-4-Hydroxyglutamate semialdehyde + NAD+ + H2O (R05051, EC 1.2.1.88). Catalysed by RHH-type transcriptional regulator, proline utilization regulon repressor / proline dehydrogenase / delta 1-pyrroline-5-carboxylate dehydrogenase: rocA.
* Glyoxylate <=> Glycolate. Glycolate + Acceptor <=> Glyoxylate + Reduced acceptor (R00476, EC 1.1.99.14). Catalysed by glycolate dehydrogenase FAD-linked subunit: DSM26151_11130.
* Pyridoxine <=> Pyridoxine phosphate. ATP + Pyridoxine <=> ADP + Pyridoxine phosphate (R01909, EC 2.7.1.35). Catalysed by pyridoxine kinase: pdxY (DSM26151_16580).
* Glycine <=> L-2-Amino-3-oxobutanoic acid. Acetyl-CoA + Glycine <=> CoA + L-2-Amino-3-oxobutanoic acid (R00371, EC 2.3.1.29). Catalysed by glycine C-acetyltransferase: kbl (DSM26151_01210).
* Glycine <=> L-Threonine. L-Threonine <=> Glycine + Acetaldehyde (R00751, EC 4.1.2.48). Catalysed by threonine aldolase: ltaE (DSM26151_28410).
* L-Threonine <=> L-2-Amino-3-oxobutanoic acid. L-Threonine + NAD+ <=> L-2-Amino-3-oxobutanoic acid + NADH + H+ (R01465, EC 1.1.1.103). Catalysed by threonine 3-dehydrogenase: tdh_1 (DSM26151_01200).
* Pyruvate <=> (S)-Lactate. (S)-Lactate + 2 Ferricytochrome c <=> Pyruvate + 2 Ferrocytochrome c + 2 H+ (R00196, EC 1.1.2.3). Catalysed by L-lactate dehydrogenase (cytochrome): lldD (DSM26151_02230).
* Acetate <=> Acetyl adenylate. ATP + Acetate <=> Diphosphate + Acetyl adenylate (R00316, EC 6.2.1.1). Catalysed by acetyl-CoA synthetase: acsA.
* Acetyl adenylate <=> Acetyl-CoA. Acetyl adenylate + CoA <=> AMP + Acetyl-CoA (R00236, EC 6.2.1.1). Catalysed by acetyl-CoA synthetase: acsA.
* Acetaldehyde <=> Acetate. Acetaldehyde + NAD+ + H2O <=> Acetate + NADH + H+ (R00710, EC 1.2.1.3). Catalysed by aldehyde dehydrogenase (NAD+): aldA.
* Acetyl phosphate <=> Acetate. Acetyl phosphate + H2O <=> Acetate + Orthophosphate (R00317, EC 3.6.1.7). Catalysed by acylphosphatase: acyP (DSM26151_04580).
* Pyruvate <=> Acetyl-CoA. Pyruvate + CoA + NAD+ <=> Acetyl-CoA + CO2 + NADH + H+ (R00209, EC 1.2.1.104). Catalysed by pyruvate dehydrogenase E1 component: aceE (DSM26151_14080); dihydrolipoyl dehydrogenase: DSM26151_14260; pyruvate dehydrogenase E2 component (dihydrolipoyllysine-residue acetyltransferase): DSM26151_14250.
* Pyruvate <=> L-Cysteine. L-Cysteine + H2O <=> Hydrogen sulfide + Pyruvate + Ammonia (R00782, EC 4.4.1.13). Catalysed by cysteine-S-conjugate beta-lyase: DSM26151_23020.
* L-Cystine <=> Thiocysteine. L-Cystine + H2O <=> Pyruvate + Ammonia + Thiocysteine (R02408, EC 4.4.1.13). Catalysed by cysteine-S-conjugate beta-lyase: DSM26151_23020.
* L-Cysteate <=> 3-Sulfopyruvate. L-Cysteate + 2-Oxoglutarate <=> 3-Sulfopyruvate + L-Glutamate (R02433, EC 2.6.1.1). Catalysed by aspartate aminotransferase: aspC1.
* D-Alanine <=> D-Alanyl-D-alanine. ATP + 2 D-Alanine <=> ADP + Orthophosphate + D-Alanyl-D-alanine (R01150, EC 6.3.2.4). Catalysed by D-alanine-D-alanine ligase: ddl_1 (DSM26151_18140), ddl_2 (DSM26151_30130).
* Pyruvate <=> Mercaptopyruvate. Mercaptopyruvate + Thioredoxin <=> Hydrogen sulfide + Pyruvate + Thioredoxin disulfide (R03105, EC 2.8.1.2). Catalysed by thiosulfate/3-mercaptopyruvate sulfurtransferase: sseA (DSM26151_16680), sseB (DSM26151_25820).
* 3-Sulfinylpyruvate <=> 3-Sulfino-L-alanine. 3-Sulfino-L-alanine + 2-Oxoglutarate <=> 3-Sulfinylpyruvate + L-Glutamate (R02619, EC 2.6.1.1). Catalysed by aspartate aminotransferase: aspC1.
* L-Cysteine + [Enzyme]-cysteine <=> [Enzyme]-S-sulfanylcysteine. [Enzyme]-cysteine + L-Cysteine <=> [Enzyme]-S-sulfanylcysteine + L-Alanine (R07460, EC 2.8.1.7). Catalysed by cysteine desulfurase: iscS_1 (DSM26151_17380), iscS_2 (DSM26151_19980).
* 3-Sulfino-L-alanine <=> Hypotaurine. 3-Sulfino-L-alanine <=> Hypotaurine + CO2 (R02466, EC 4.1.1.15). Catalysed by glutamate decarboxylase: gadA.
* Taurine <=> L-Cysteate. L-Cysteate <=> Taurine + CO2 (R01682, EC 4.1.1.15). Catalysed by glutamate decarboxylase: gadA.
* Taurine <=> Sulfoacetaldehyde. Taurine + 2-Oxoglutarate <=> Sulfoacetaldehyde + L-Glutamate (R01684, EC 2.6.1.55). Catalysed by taurine---2-oxoglutarate transaminase: spuC, tpa.
* Mercaptopyruvate <=> L-Cysteine. L-Cysteine + 2-Oxoglutarate <=> Mercaptopyruvate + Glutamate (R00896, EC 2.6.1.1). Catalysed by aspartate aminotransferase: aspC1.
* Phosphoenolpyruvate <=> Pyruvate. Nucleoside triphosphate + Pyruvate <=> NDP + Phosphoenolpyruvate (R02320, EC 2.7.1.40). Catalysed by pyruvate kinase: pyk.
* Phosphoenolpyruvate <=> Enolpyruvoyl-2-diphospho-5'-guanosine. Phosphoenolpyruvate + GTP <=> Enolpyruvoyl-2-diphospho-5'-guanosine + Diphosphate (R12646, EC 2.7.7.105). Catalysed by 2-phospho-L-lactate/phosphoenolpyruvate guanylyltransferase: fbiD.
* Enolpyruvoyl-2-diphospho-5'-guanosine <=> Dehydro coenzyme F420-0. Enolpyruvoyl-2-diphospho-5'-guanosine + 7,8-Didemethyl-8-hydroxy-5-deazariboflavin <=> GMP + Dehydro coenzyme F420-0 (R12648, EC 2.7.8.28). Catalysed by LPPG:FO 2-phospho-L-lactate transferase: fbiA.
* Dehydro coenzyme F420-0 <=> Coenzyme F420-0. Coenzyme F420-0 + FMN <=> Dehydro coenzyme F420-0 + Reduced FMN (R12720, EC 1.3.8.17). Catalysed by dehydro coenzyme F420 reductase / coenzyme F420-0:L-glutamate ligase / coenzyme F420-1:gamma-L-glutamate ligase: fbiB_1, fbiB_2.
* Oxaloacetate <=> L-Aspartate. L-Aspartate + H2O + Oxygen <=> Oxaloacetate + Ammonia + Hydrogen peroxide (R00357, EC 1.4.3.16). Catalysed by L-aspartate oxidase: nadB.
* 2-Oxoglutarate <=> Succinyl-CoA. 2-Oxoglutarate + CoA + NAD+ <=> Succinyl-CoA + CO2 + NADH + H+ (R08549, EC 1.2.1.105). Catalysed by dihydrolipoyl dehydrogenase: DSM26151_14260; multifunctional 2-oxoglutarate metabolism enzyme: kgd.
* D-Glutamate <=> D-Glutamine. D-Glutamine + H2O <=> D-Glutamate + Ammonia (R01579, EC 3.5.1.2). Catalysed by phosphoribosylformylglycinamidine synthase subunit PurQ / glutaminase: purQ.
* Succinate semialdehyde <=> 2,4-Dihydroxyhept-2-enedioate. Succinate semialdehyde + Pyruvate <=> 2,4-Dihydroxyhept-2-enedioate (R01647, EC 4.1.2.52). Catalysed by 4-hydroxy-2-oxoheptanedioate aldolase: hpcH (DSM26151_08240).
* 2-Hydroxy-6-oxoocta-2,4,7-trienoate <=> 3-Vinylcatechol. 3-Vinylcatechol + Oxygen <=> 2-Hydroxy-6-oxoocta-2,4,7-trienoate (R05404, EC 1.13.11.2). Catalysed by catechol 2,3-dioxygenase: catE.
* 2-Methylpropanoyl-CoA <=> 2-Methylprop-2-enoyl-CoA. 2-Methylpropanoyl-CoA + Acceptor <=> 2-Methylprop-2-enoyl-CoA + Reduced acceptor (R02661, EC 1.3.8.5). Catalysed by short-chain 2-methylacyl-CoA dehydrogenase: bcd (DSM26151_11630).
* (S)-3-Hydroxyisobutyrate <=> (S)-Methylmalonate semialdehyde. (S)-3-Hydroxyisobutyrate + NAD+ <=> (S)-Methylmalonate semialdehyde + NADH + H+ (R05066, EC 1.1.1.31). Catalysed by 3-hydroxyisobutyrate dehydrogenase: mmsB (DSM26151_00960).
* (S)-Methylmalonate semialdehyde <=> Propanoyl-CoA. (S)-Methylmalonate semialdehyde + CoA + NAD+ <=> Propanoyl-CoA + CO2 + NADH + H+ (R00935, EC 1.2.1.27). Catalysed by malonate-semialdehyde dehydrogenase (acetylating) / methylmalonate-semialdehyde dehydrogenase: bauC_1, bauC_2.
* (S)-Methylmalonate semialdehyde <=> Methylmalonate. (S)-Methylmalonate semialdehyde + NAD+ + H2O <=> Methylmalonate + NADH + H+ (R03869, EC 1.2.1.3). Catalysed by aldehyde dehydrogenase (NAD+): aldA.
* (S)-Methylmalonate semialdehyde <=> L-3-Aminoisobutanoate. L-3-Aminoisobutanoate + 2-Oxoglutarate <=> (S)-Methylmalonate semialdehyde + L-Glutamate (R04188, EC 2.6.1.22). Catalysed by 4-aminobutyrate aminotransferase / (S)-3-amino-2-methylpropionate transaminase / 5-aminovalerate transaminase: gabT_1, gabT_2.
* 2-Methylpropanoyl-CoA <=> [Dihydrolipoyllysine-residue (2-methylpropanoyl)transferase] S-(2-methylpropanoyl)dihydrolipoyllysine. 2-Methylpropanoyl-CoA + Enzyme N6-(dihydrolipoyl)lysine <=> CoA + [Dihydrolipoyllysine-residue (2-methylpropanoyl)transferase] S-(2-methylpropanoyl)dihydrolipoyllysine (R02662, EC 2.3.1.168). Catalysed by 2-oxoisovalerate dehydrogenase E2 component (dihydrolipoyl transacylase): pdhC_1, DSM26151_15250, pdhC_2.
* 2-Phenylacetamide <=> Phenylacetic acid. 2-Phenylacetamide + H2O <=> Phenylacetic acid + Ammonia (R02540, EC 3.5.1.4). Catalysed by amidase: amiB2 (DSM26151_09880), qrsL1 (DSM26151_25670).
* Mandelonitrile <=> Prunasin. Prunasin + H2O <=> Mandelonitrile + D-Glucose (R02558, EC 3.2.1.21). Catalysed by beta-glucosidase: bglB (DSM26151_13970); beta-glucosidase: bglA (DSM26151_02530).
* Prunasin <=> Amygdalin. Prunasin + D-Glucose <=> Amygdalin + H2O (R02985, EC 3.2.1.21). Catalysed by beta-glucosidase: bglB; beta-glucosidase: bglA.
* Isoquercitrin <=> Rutin. Rutin + H2O <=> Isoquercitrin + beta-L-Rhamnose (R13063, EC 3.2.1.40). Catalysed by alpha-L-rhamnosidase: DSM26151_02350, DSM26151_13960, DSM26151_21350.
* Quercetin <=> Isoquercitrin. Isoquercitrin + H2O <=> Quercetin + beta-D-Glucose (R13065, EC 3.2.1.21). Catalysed by beta-glucosidase: bglB; beta-glucosidase: bglA.
* Ferulate <=> Feruloyl-CoA. Ferulate + CoA + ATP <=> Feruloyl-CoA + Products of ATP breakdown (R05744, EC 6.2.1.34). Catalysed by trans-feruloyl-CoA synthase: lcfB (DSM26151_10620).
* Itaconate <=> Itaconyl-CoA. ATP + Itaconate + CoA <=> ADP + Orthophosphate + Itaconyl-CoA (R02404, EC 6.2.1.5). Catalysed by succinyl-CoA synthetase alpha subunit: sucD; succinyl-CoA synthetase beta subunit: sucC.
* 2-Aminomuconate <=> gamma-Oxalocrotonate. 2-Aminomuconate + H2O <=> gamma-Oxalocrotonate + Ammonia (R03887, EC 3.5.99.5). Catalysed by 2-aminomuconate deaminase: amnD (DSM26151_04160).
* D-Fructose 6-phosphate <=> D-Fructose 1,6-bisphosphate. Diphosphate + D-Fructose 6-phosphate <=> Orthophosphate + D-Fructose 1,6-bisphosphate (R00764, EC 2.7.1.90). Catalysed by ATP-dependent phosphofructokinase / diphosphate-dependent phosphofructokinase: pfp.
* D-Ribulose 5-phosphate <=> D-Ribitol 5-phosphate. D-Ribitol 5-phosphate + NADP+ <=> D-Ribulose 5-phosphate + NADPH + H+ (R01525, EC 1.1.1.405). Catalysed by ribitol-5-phosphate 2-dehydrogenase (NADP+) / D-ribitol-5-phosphate cytidylyltransferase: bcs1.
* GTP <=> Guanosine 3'-diphosphate 5'-triphosphate. ATP + GTP <=> AMP + Guanosine 3'-diphosphate 5'-triphosphate (R00429, EC 2.7.6.5). Catalysed by GTP diphosphokinase / guanosine-3',5'-bis(diphosphate) 3'-diphosphatase: relA (DSM26151_16460); GTP pyrophosphokinase: ywaC (DSM26151_12680).
* Guanosine 3'-diphosphate 5'-triphosphate <=> Guanosine 3',5'-bis(diphosphate). Guanosine 3'-diphosphate 5'-triphosphate + H2O <=> Guanosine 3',5'-bis(diphosphate) + Orthophosphate (R03409, EC 3.6.1.11, 3.6.1.40). Catalysed by exopolyphosphatase / guanosine-5'-triphosphate,3'-diphosphate pyrophosphatase: ppx1 (DSM26151_20450).
* Guanosine 3',5'-bis(diphosphate) <=> GDP. Guanosine 3',5'-bis(diphosphate) + H2O <=> GDP + Diphosphate (R00336, EC 3.1.7.2). Catalysed by GTP diphosphokinase / guanosine-3',5'-bis(diphosphate) 3'-diphosphatase: relA.
* GDP <=> GTP. GTP + Pyruvate <=> GDP + Phosphoenolpyruvate (R00430, EC 2.7.1.40). Catalysed by pyruvate kinase: pyk.
* GTP <=> 3',5'-Cyclic GMP. GTP <=> 3',5'-Cyclic GMP + Diphosphate (R00434, EC 4.6.1.1). Catalysed by adenylate cyclase: DSM26151_05440, DSM26151_09520.
* Guanine <=> GMP. GMP + Diphosphate <=> Guanine + 5-Phospho-alpha-D-ribose 1-diphosphate (R01229, EC 2.4.2.8). Catalysed by hypoxanthine phosphoribosyltransferase: hpt (DSM26151_24320).
* Xanthine <=> Xanthosine 5'-phosphate. Xanthosine 5'-phosphate + Diphosphate <=> Xanthine + 5-Phospho-alpha-D-ribose 1-diphosphate (R02142, EC 2.4.2.8). Catalysed by hypoxanthine phosphoribosyltransferase: hpt.
* Xanthosine 5'-phosphate <=> Xanthosine. Xanthosine 5'-phosphate + H2O <=> Xanthosine + Orthophosphate (R02719, EC 3.1.3.5). Catalysed by 5'-nucleotidase: yhcR; 5'-nucleotidase: hdpA.
* Xanthosine <=> Xanthine. Xanthosine + Orthophosphate <=> Xanthine + alpha-D-Ribose 1-phosphate (R02297, EC 2.4.2.1). Catalysed by purine-nucleoside phosphorylase: punA.
* dGTP <=> dGMP. dGTP + H2O <=> dGMP + Diphosphate (R01855, EC 3.6.1.-). Catalysed by XTP/dITP diphosphohydrolase: DSM26151_19170.
* dGTP <=> Deoxyguanosine. dGTP + H2O <=> Deoxyguanosine + Triphosphate (R01856, EC 3.1.5.1). Catalysed by dGTPase: DSM26151_04490, dgt (DSM26151_13680).
* Deoxyguanosine <=> dGMP. dGMP + H2O <=> Deoxyguanosine + Orthophosphate (R01968, EC 3.1.3.5). Catalysed by 5'-nucleotidase: yhcR; 5'-nucleotidase: hdpA.
* Deoxyguanosine <=> Guanine. Deoxyguanosine + Orthophosphate <=> Guanine + 2-Deoxy-D-ribose 1-phosphate (R01969, EC 2.4.2.1). Catalysed by purine-nucleoside phosphorylase: punA.
* Dihydrofolate <=> Folate. Dihydrofolate + NAD+ <=> Folate + NADH + H+ (R02235, EC 1.5.1.3). Catalysed by dihydrofolate reductase: folA.
* Folate <=> Tetrahydrofolate. Tetrahydrofolate + 2 NAD+ <=> Folate + 2 NADH + 2 H+ (R00937, EC 1.5.1.3). Catalysed by dihydrofolate reductase: folA.
* Tetrahydrofolate <=> 10-Formyltetrahydrofolate. 10-Formyltetrahydrofolate + H2O <=> Formate + Tetrahydrofolate (R00944, EC 3.5.1.10). Catalysed by formyltetrahydrofolate deformylase: purU (DSM26151_22400).
* Folinic acid <=> 5,10-Methenyltetrahydrofolate. ATP + Folinic acid + H+ <=> ADP + Orthophosphate + 5,10-Methenyltetrahydrofolate (R02301, EC 6.3.3.2). Catalysed by 5-formyltetrahydrofolate cyclo-ligase: DSM26151_21500.
* Tetrahydrofolate <=> 10-Formyltetrahydrofolate. L-Methionyl-tRNA + 10-Formyltetrahydrofolate <=> Tetrahydrofolate + N-Formylmethionyl-tRNA (R03940, EC 2.1.2.9). Catalysed by methionyl-tRNA formyltransferase: fmt (DSM26151_16140).
* Tetrahydrofolate <=> 5,10-Methenyltetrahydrofolate. 5'-Phosphoribosylglycinamide + 5,10-Methenyltetrahydrofolate + H2O <=> 5'-Phosphoribosyl-N-formylglycinamide + Tetrahydrofolate (R04326, EC 2.1.2.2). Catalysed by phosphoribosylglycinamide formyltransferase 1: purN.
* Folate <=> Tetrahydrofolate. Tetrahydrofolate + 2 NADP+ <=> Folate + 2 NADPH + 2 H+ (R00940, EC 1.5.1.3). Catalysed by dihydrofolate reductase: folA.
* Dihydrofolate <=> Folate. Dihydrofolate + NADP+ <=> Folate + NADPH + H+ (R02236, EC 1.5.1.3). Catalysed by dihydrofolate reductase: folA.
* L-Methionine <=> Methanethiol. O-Acetyl-L-homoserine + Methanethiol <=> L-Methionine + Acetate (R00651, EC 2.5.1.49). Catalysed by O-acetylhomoserine (thiol)-lyase: metY (DSM26151_09800), DSM26151_20930.
* Thiosulfate <=> Sulfite. Thiosulfate + Cyanide ion <=> Sulfite + Thiocyanate (R01931, EC 2.8.1.1). Catalysed by thiosulfate/3-mercaptopyruvate sulfurtransferase: sseA, sseB.
* Adenylyl sulfate <=> P1,P4-Bis(5'-adenosyl)tetraphosphate. Adenylyl sulfate + ATP <=> Sulfate + P1,P4-Bis(5'-adenosyl)tetraphosphate (R01618, EC 2.7.7.53). Catalysed by ATP adenylyltransferase: DSM26151_16590.
* Adenosine <=> Adenine. Adenosine + Orthophosphate <=> Adenine + alpha-D-Ribose 1-phosphate (R01561, EC 2.4.2.1). Catalysed by purine-nucleoside phosphorylase: punA.
* AMP <=> Adenine. AMP + Diphosphate <=> Adenine + 5-Phospho-alpha-D-ribose 1-diphosphate (R00190, EC 2.4.2.7). Catalysed by adenine phosphoribosyltransferase: apt (DSM26151_27190).

This pathway is Metabolic pathways - Agromyces marinus.
KEGG pathway amau01100
